Amino Sugar and Nucleotide Sugar Metabolism II (SMP0428548)

Organism: Prevotella disiens JCM 6334 = ATCC 29426
Category: Metabolite Pathway / Metabolic
Propagated by homology from SMP0000906

Summary
The synthesis of amino sugars and nucleotide sugars starts with the phosphorylation of N-Acetylmuramic acid (MurNac) through its transport from the periplasmic space to the cytoplasm. Once in the cytoplasm, MurNac and water undergo a reversible reaction through a N-acetylmuramic acid 6-phosphate etherase, producing a D-lactic acid and N-Acetyl-D-Glucosamine 6-phosphate. This latter compound can also be introduced into the cytoplasm through a phosphorylating PTS permase in the inner membrane that allows for the transport of N-Acetyl-D-glucosamine from the periplasmic space. N-Acetyl-D-Glucosamine 6-phosphate can also be obtained from chitin dependent reactions. Chitin is hydrated through a bifunctional chitinase to produce chitobiose. This in turn gets hydrated by a beta-hexosaminidase to produce N-acetyl-D-glucosamine. The latter undergoes an atp dependent phosphorylation leading to the production of N-Acetyl-D-Glucosamine 6-phosphate. N-Acetyl-D-Glucosamine 6-phosphate is then be deacetylated in order to produce Glucosamine 6-phosphate through a N-acetylglucosamine-6-phosphate deacetylase. This compound can either be isomerized or deaminated into Beta-D-fructofuranose 6-phosphate through a glucosamine-fructose-6-phosphate aminotransferase and a glucosamine-6-phosphate deaminase respectively. Glucosamine 6-phosphate undergoes a reversible reaction to glucosamine 1 phosphate through a phosphoglucosamine mutase. This compound is then acetylated through a bifunctional protein glmU to produce a N-Acetyl glucosamine 1-phosphate. N-Acetyl glucosamine 1-phosphate enters the nucleotide sugar synthesis by reacting with UTP and hydrogen ion through a bifunctional protein glmU releasing pyrophosphate and a Uridine diphosphate-N-acetylglucosamine.This compound can either be isomerized into a UDP-N-acetyl-D-mannosamine or undergo a reaction with phosphoenolpyruvic acid through UDP-N-acetylglucosamine 1-carboxyvinyltransferase releasing a phosphate and a UDP-N-Acetyl-alpha-D-glucosamine-enolpyruvate. UDP-N-acetyl-D-mannosamine undergoes a NAD dependent dehydrogenation through a UDP-N-acetyl-D-mannosamine dehydrogenase, releasing NADH, a hydrogen ion and a UDP-N-Acetyl-alpha-D-mannosaminuronate, This compound is then used in the production of enterobacterial common antigens. UDP-N-Acetyl-alpha-D-glucosamine-enolpyruvate is reduced through a NADPH dependent UDP-N-acetylenolpyruvoylglucosamine reductase, releasing a NADP and a UDP-N-acetyl-alpha-D-muramate. This compound is involved in the D-glutamine and D-glutamate metabolism.